Organism: Achromobacter xylosoxidans A8
Category: Metabolite Pathway / Metabolic
Propagated by homology from SMP0290493

Description
The salAR operon in Acinetobacter sp. strain ADP1 is a sophisticated regulatory unit that plays a crucial role in the catabolism of salicylate, a compound that can originate from sources such as ethyl salicylate. When the concentration of salicylate in the environment reaches a high level, it acts as an inducer for the regulatory protein SalR. Upon its activation, SalR binds to the promoter region of the salAR operon, initiating the transcription of its genes. This process primarily enhances the expression of salA, which encodes salicylate hydroxylase. This enzyme catalyzes the conversion of salicylate into catechol, an important metabolic intermediate. Once produced, catechol is further processed by the catBCIJFD operon, which is integral to the subsequent degradation pathway. This operon facilitates the transformation of catechol into 3-Oxoadipate , which is then broken down into succinate. Succinate is a pivotal component that enters the tricarboxylic acid (TCA) cycle, thereby contributing to the organism’s energy production. Through this metabolic route, Acinetobacter sp. strain ADP1 not only efficiently utilizes salicylate and its derivatives as carbon sources but also integrates the breakdown products into its broader energy-generating pathways. This seamless transition from salicylate to catechol and subsequently to succinate underscores the intricacy and efficiency of metabolic regulation in responses to environmental cues, illustrating the organism's ability to adapt to diverse substrates and optimize its energy yield.

Pathway: Catabolism of salicylate esters (SalAR Operon activation) (SMP0646741)